Cardiolipin Biosynthesis CL(14:0/12:0(3-OH)/14:0/12:0(3-OH)) (SMP0676911)

Organism: Shewanella denitrificans (strain OS217 / ATCC BAA-1090 / DSM 15013)
Category: Metabolite Pathway / Metabolic
Propagated by homology from SMP0641400

Description
Phospholipids are membrane components in E. coli. The major phospholipids of E. coli are phosphatidylethanolamine, phosphatidylglycerol, and cardiolipin. All phospholipids contain sn-glycerol-3-phosphate esterified with fatty acids at the sn-1 and sn-2 positions. The reaction starts from a glycerone phosphate (dihydroxyacetone phosphate) produced in glycolysis. The glycerone phosphate is transformed into an sn-glycerol 3-phosphate (glycerol 3 phosphate) by NADPH-driven glycerol-3-phosphate dehydrogenase. sn-Glycerol 3-phosphate is transformed to a 1-acyl-sn-glycerol 3-phosphate (lysophosphatidic acid). This can be achieved by an sn-glycerol-3-phosphate acyltransferase that interacts either with a long-chain acyl-CoA or with an acyl-[acp]. The 1-acyl-sn-glycerol 3-phosphate is transformed into a 1,2-diacyl-sn-glycerol 3-phosphate (phosphatidic acid) through a 1-acylglycerol-3-phosphate O-acyltransferase. This compound is then converted into a CPD-diacylglycerol through a CTP phosphatidate cytididyltransferase. CPD-diacylglycerol can be transformed either into an L-1-phosphatidylserine or an L-1-phosphatidylglycerol-phosphate through a phosphatidylserine synthase or a phosphatidylglycerophosphate synthase, respectively. The L-1-phosphatidylserine transforms into L-1-phosphatidylethanolamine through a phosphatidylserine decarboxylase. On the other hand, L-1-phosphatidylglycerol-phosphate gets transformed into an L-1-phosphatidyl-glycerol through a phosphatidylglycerophosphatase. These 2 products combine to produce a cardiolipin and an ethanolamine. The L-1 phosphatidyl-glycerol can also interact with cardiolipin synthase resulting in a glycerol and a cardiolipin.